Pathway: Aminoacyl-tRNA biosynthesis - Legionella pneumophila subsp. pneumophila HL06041035 (serogroup 1)
KEGG pathway lph00970
Organism: Legionella pneumophila subsp. pneumophila HL06041035 (serogroup 1) (Prokaryotes > Bacteria > other Gammaproteobacteria > Legionella)
Derived from the reference map by orthology, which does not show that the pathway is active here.
Class: Genetic Information Processing > Translation

[Reactions]
* L-Tyrosine => L-Tyrosyl-tRNA(Tyr). ATP + L-Tyrosine + tRNA(Tyr) <=> AMP + Diphosphate + L-Tyrosyl-tRNA(Tyr) (R02918, EC 6.1.1.1). Catalysed by tyrosyl-tRNA synthetase: tyrS (LPV_0675).
* L-Alanine => L-Alanyl-tRNA. ATP + L-Alanine + tRNA(Ala) <=> AMP + Diphosphate + L-Alanyl-tRNA (R03038, EC 6.1.1.7). Catalysed by alanyl-tRNA synthetase: alaS (LPV_2069).
* L-Arginine => L-Arginyl-tRNA(Arg). ATP + L-Arginine + tRNA(Arg) <=> AMP + Diphosphate + L-Arginyl-tRNA(Arg) (R03646, EC 6.1.1.19). Catalysed by arginyl-tRNA synthetase: argS (LPV_2335).
* L-Asparagine => L-Asparaginyl-tRNA(Asn). ATP + L-Asparagine + tRNA(Asn) <=> AMP + Diphosphate + L-Asparaginyl-tRNA(Asn) (R03648, EC 6.1.1.22). Catalysed by asparaginyl-tRNA synthetase: asnS (LPV_2555).
* L-Asparaginyl-tRNA(Asn) => L-Aspartyl-tRNA(Asn). L-Asparaginyl-tRNA(Asn) + L-Glutamate + Orthophosphate + ADP <=> L-Aspartyl-tRNA(Asn) + L-Glutamine + ATP + H2O (R04212, EC 6.3.5.6). Catalysed by aspartyl-tRNA(Asn)/glutamyl-tRNA(Gln) amidotransferase subunit A: gatA (LPV_2004); aspartyl-tRNA(Asn)/glutamyl-tRNA(Gln) amidotransferase subunit B: gatB (LPV_2005); aspartyl-tRNA(Asn)/glutamyl-tRNA(Gln) amidotransferase subunit C: gatC (LPV_2003).
* L-Cysteine => L-Cysteinyl-tRNA(Cys). ATP + L-Cysteine + tRNA(Cys) <=> AMP + Diphosphate + L-Cysteinyl-tRNA(Cys) (R03650, EC 6.1.1.16). Catalysed by cysteinyl-tRNA synthetase: cysS (LPV_1421).
* L-Glutamine => Glutaminyl-tRNA. ATP + L-Glutamine + tRNA(Gln) <=> AMP + Diphosphate + Glutaminyl-tRNA (R03652, EC 6.1.1.18). Catalysed by glutaminyl-tRNA synthetase: glnS (LPV_1420).
* Glutaminyl-tRNA => L-Glutamyl-tRNA(Gln). Glutaminyl-tRNA + L-Glutamate + Orthophosphate + ADP <=> L-Glutamyl-tRNA(Gln) + L-Glutamine + ATP + H2O (R03905, EC 6.3.5.7). Catalysed by aspartyl-tRNA(Asn)/glutamyl-tRNA(Gln) amidotransferase subunit A: gatA; aspartyl-tRNA(Asn)/glutamyl-tRNA(Gln) amidotransferase subunit B: gatB; aspartyl-tRNA(Asn)/glutamyl-tRNA(Gln) amidotransferase subunit C: gatC.
* Glycine => Glycyl-tRNA(Gly). ATP + Glycine + tRNA(Gly) <=> AMP + Diphosphate + Glycyl-tRNA(Gly) (R03654, EC 6.1.1.14). Catalysed by glycyl-tRNA synthetase alpha chain: glyQ (LPV_2113); glycyl-tRNA synthetase beta chain: glyS (LPV_2112).
* L-Histidine => L-Histidyl-tRNA(His). ATP + L-Histidine + tRNA(His) <=> AMP + Diphosphate + L-Histidyl-tRNA(His) (R03655, EC 6.1.1.21). Catalysed by histidyl-tRNA synthetase: hisS (LPV_1678).
* L-Isoleucine => L-Isoleucyl-tRNA(Ile). ATP + L-Isoleucine + tRNA(Ile) <=> AMP + Diphosphate + L-Isoleucyl-tRNA(Ile) (R03656, EC 6.1.1.5). Catalysed by isoleucyl-tRNA synthetase: ileS (LPV_1074).
* L-Leucine => L-Leucyl-tRNA. ATP + L-Leucine + tRNA(Leu) <=> AMP + Diphosphate + L-Leucyl-tRNA (R03657, EC 6.1.1.4). Catalysed by leucyl-tRNA synthetase: leuS (LPV_1461).
* L-Lysine => L-Lysyl-tRNA. ATP + L-Lysine + tRNA(Lys) <=> AMP + Diphosphate + L-Lysyl-tRNA (R03658, EC 6.1.1.6). Catalysed by lysyl-tRNA synthetase, class II: lysS (LPV_2046).
* L-Methionine => L-Methionyl-tRNA. ATP + L-Methionine + tRNA(Met) <=> AMP + Diphosphate + L-Methionyl-tRNA (R03659, EC 6.1.1.10). Catalysed by methionyl-tRNA synthetase: metG (LPV_3240).
* L-Methionyl-tRNA + 10-Formyltetrahydrofolate <=> Tetrahydrofolate + N-Formylmethionyl-tRNA (R03940, EC 2.1.2.9). Catalysed by methionyl-tRNA formyltransferase: fmt (LPV_2929).
* L-Phenylalanine => L-Phenylalanyl-tRNA(Phe). ATP + L-Phenylalanine + tRNA(Phe) <=> AMP + Diphosphate + L-Phenylalanyl-tRNA(Phe) (R03660, EC 6.1.1.20). Catalysed by phenylalanyl-tRNA synthetase alpha chain: pheS (LPV_3060); phenylalanyl-tRNA synthetase beta chain: pheT (LPV_3059).
* L-Proline => L-Prolyl-tRNA(Pro). ATP + L-Proline + tRNA(Pro) <=> AMP + Diphosphate + L-Prolyl-tRNA(Pro) (R03661, EC 6.1.1.15). Catalysed by prolyl-tRNA synthetase: proS (LPV_0816).
* L-Serine => L-Seryl-tRNA(Ser). ATP + L-Serine + tRNA(Ser) <=> AMP + Diphosphate + L-Seryl-tRNA(Ser) (R03662, EC 6.1.1.11). Catalysed by seryl-tRNA synthetase: serS (LPV_0615).
* L-Threonine => L-Threonyl-tRNA(Thr). ATP + L-Threonine + tRNA(Thr) <=> AMP + Diphosphate + L-Threonyl-tRNA(Thr) (R03663, EC 6.1.1.3). Catalysed by threonyl-tRNA synthetase: thrS (LPV_3064).
* L-Tryptophan => L-Tryptophanyl-tRNA(Trp). ATP + L-Tryptophan + tRNA(Trp) <=> AMP + Diphosphate + L-Tryptophanyl-tRNA(Trp) (R03664, EC 6.1.1.2). Catalysed by tryptophanyl-tRNA synthetase: trpS (LPV_1563).
* L-Valine => L-Valyl-tRNA(Val). ATP + L-Valine + tRNA(Val) <=> AMP + Diphosphate + L-Valyl-tRNA(Val) (R03665, EC 6.1.1.9). Catalysed by valyl-tRNA synthetase: valS (LPV_0843).
* L-Aspartate => L-Aspartyl-tRNA(Asp). tRNA(Asp) + L-Aspartate + ATP <=> L-Aspartyl-tRNA(Asp) + Diphosphate + AMP (R05577, EC 6.1.1.12). Catalysed by aspartyl-tRNA synthetase: aspS (LPV_1604).
* L-Glutamate => L-Glutamyl-tRNA(Glu). tRNA(Glu) + L-Glutamate + ATP <=> L-Glutamyl-tRNA(Glu) + Diphosphate + AMP (R05578, EC 6.1.1.17). Catalysed by glutamyl-tRNA synthetase: gltX (LPV_2185).
* L-Serine => L-Seryl-tRNA(Sec). ATP + L-Serine + tRNA(Sec) <=> AMP + Diphosphate + L-Seryl-tRNA(Sec) (R08218, EC 6.1.1.11). Catalysed by seryl-tRNA synthetase: serS.

[Other genes on the map]
* LPV_tRNA41: tRNA-Gln [K14223]
* LPV_tRNA28: tRNA-Glu [K14224]
* LPV_tRNA29: tRNA-Glu [K14224]
* LPV_tRNA6: tRNA Trp [K14235]
* LPV_tRNA3: tRNA Tyr [K14236]
